One subsystem of KBase model GCF_000442645.1, a genome-scale metabolic model of Corynebacterium maris DSM 45190: 11 reactions and 10 genes.
The model file names no subsystems; reactions are grouped by the subsystem or pathway that their identifiers have in BiGG, VMH, KEGG or MetaCyc, so a group may be only a fragment of its pathway.

reaction | equation | compartment | EC | gene rule | PMID
CoA:apo-[acyl-carrier-protein] pantetheinephosphotransferase | CoA + apo-ACP <=> Adenosine 3-5-bisphosphate + ACP | cytosol | 2.7.8.-, 2.7.8.7 | B841_RS10750 | -
ATP:pantothenate 4'-phosphotransferase | ATP + PAN <=> ADP + H+ + 4-phosphopantothenate | cytosol | 2.7.1.33 | B841_RS04620 | -
(R)-4'-Phosphopantothenate:L-cysteine ligase | CTP + L-Cysteine + 4-phosphopantothenate => PPi + CMP + 2 H+ + (R)-4'-Phosphopantothenoyl-L-cysteine | cytosol | 6.3.2.5 | B841_RS07260 | -
N-[(R)-4'-Phosphopantothenoyl]-L-cysteine carboxy-lyase | H+ + (R)-4'-Phosphopantothenoyl-L-cysteine => CO2 + Phosphopantetheine | cytosol | 4.1.1.36 | B841_RS07260 | -
ATP:pantetheine-4'-phosphate adenylyltransferase | ATP + Phosphopantetheine <=> PPi + Dephospho-CoA | cytosol | 2.7.7.3 | B841_RS06265 | -
ATP:dephospho-CoA 3'-phosphotransferase | ATP + Dephospho-CoA => ADP + CoA + H+ | cytosol | 2.7.1.24 | B841_RS06365 | -
(R)-4'-Phosphopantothenate:L-cysteine ligase | ATP + L-Cysteine + 4-phosphopantothenate => PPi + AMP + 2 H+ + (R)-4'-Phosphopantothenoyl-L-cysteine | cytosol | 6.3.2.5, 6.3.2.51 | B841_RS07260 | -
(R)-Pantoate:NADP+ 2-oxidoreductase | NADP + Pantoate <=> NADPH + H+ + 2-Dehydropantoate | cytosol | 1.1.1.169 | B841_RS06080 or B841_RS05180 | -
5,10-Methylenetetrahydrofolate:3-methyl-2-oxobutanoate hydroxymethyltransferase | H2O + 3-Methyl-2-oxobutanoate + 5-10-Methylenetetrahydrofolate <=> Tetrahydrofolate + 2-Dehydropantoate | cytosol | 2.1.2.11 | B841_RS00095 | -
2,3-Dihydroxy-3-methylbutanoate:NADP+ oxidoreductase (isomerizing) | NADPH + H+ + ALCTT <=> NADP + 2,3-Dihydroxy-isovalerate | cytosol | 1.1.1.86 | B841_RS06080 | -
2,3-Dihydroxy-3-methylbutanoate hydro-lyase | 2,3-Dihydroxy-isovalerate => H2O + 3-Methyl-2-oxobutanoate | cytosol | 4.2.1.9 | B841_RS10945 and B841_RS06055 | -

Subsystem: Pantothenate and CoA biosynthesis